546275.3 (emmamglass/ProbioticsAndWomensHealth): Chloroalkane and chloroalkene degradation
Organism: Fusobacterium periodonticum ATCC 33693
4 reactions and 3 genes.
The model file names no subsystems; reactions are grouped by the subsystem or pathway that their identifiers have in BiGG, VMH, KEGG or MetaCyc, so a group may be only a fragment of its pathway.
The model names genes by KEGG entries, such as malk:MalAC0309_0109. These are probably homologs, not this organism's own genes.

- H2O + NAD + Formaldehyde <-> NADH + Formate + 2 H+ in the cytosol. Formaldehyde dehydrogenase (EC 1.2.1.46), encoded by malk:MalAC0309_0109.
- cis-3-Chloroallyl aldehyde + H2O -> cis-3-Chloroacrylic acid + 3 H+ in the cytosol. rxn06890 (EC 1.2.1.3), encoded by fpei:C4N17_12150.
- 2-Chloroethanal + H2O + NAD <-> Chloroacetic acid + NADH + 2 H+ in the cytosol. Chloroacetaldehyde:NAD+ oxidoreductase (EC 1.2.1.-, 1.2.1.3), encoded by fpei:C4N17_12150.
- Ethyne + H2O + ATP + H+ + Reducedferredoxin <-> Ethylene + ADP + Phosphate + Oxidizedferredoxin in the cytosol. Reduced Ferredoxin:Acetylene Oxidoreductase (Atp-Hydrolysing) (EC 1.18.6.1), encoded by chd:Calhy_2145.